Aromatic Compounds Degradation, B Ketoadipate pathway in Hungatella hathewayi DSM 13479
Subsystem of EMBL GEMs Hungatella hathewayi DSM 13479, a genome-scale metabolic model of Hungatella hathewayi DSM 13479. It holds 5 reactions and 2 genes.
The model file names no subsystems; reactions are grouped by the subsystem or pathway that their identifiers have in BiGG, VMH, KEGG or MetaCyc, so a group may be only a fragment of its pathway.

1. Catechol 1,2-dioxygenase; (CATDOX), EC 1.13.11.1
   O2 + Catechol => 2 H+ + Cis,cis-Muconate  (cytosol)

2. Muconate cycloisomerase (MUCCYCI), EC 5.5.1.1
   H+ + Cis,cis-Muconate <=> Mucolactone  (cytosol)
   Genes: NQ487_RS04620 [WP_006770751_1]

3. Mucolactone isomerase (MUCLI), EC 5.3.3.4
   Mucolactone <=> 5-Oxo-4,5-dihydrofuran-2-acetate  (cytosol)

4. 3-oxoadipate enol-lactone hydrolase (OXOAEL), EC 3.1.1.24
   H2O + 5-Oxo-4,5-dihydrofuran-2-acetate => H+ + 3-Oxoadipate  (cytosol)
   Genes: NQ487_RS15380 [WP_006775802_1]

5. 3-oxoadipate CoA-transferase (3OADPCOAT), EC 2.8.3.6
   Succinyl-CoA + 3-Oxoadipate => 3-Oxoadipyl-CoA + Succinate  (cytosol)